Cell Envelope Biosynthesis in an organism or community that the file does not name
Subsystem of P2_E7 (Mvgnu/glyclact), a genome-scale metabolic model of an organism or community that the file does not name. It holds 41 reactions and 26 genes.
The model file names no subsystems; reactions are grouped by the subsystem or pathway that their identifiers have in BiGG, VMH, KEGG or MetaCyc, so a group may be only a fragment of its pathway.

1. 3-hydroxyacyl-[acyl-carrier-protein] dehydratase (n-C8:0), EC 2.3.1.-, 2.3.1.85, 2.3.1.86, 4.2.1.58, 4.2.1.59, 4.2.1.61
   (R)-3-Hydroxyoctanoyl-[acyl-carrier protein] -> H2O + Trans-Oct-2-enoyl-[acyl-carrier protein]  (cytosol)
   Genes: HLNFMLOO_01563

2. Enoyl-[acyl-carrier-protein] reductase (NADH) (n-C8:0), EC 2.3.1.-
   H+ + NADH + Trans-Oct-2-enoyl-[acyl-carrier protein] -> NAD+ + Octanoyl-ACP (n-C8:0ACP)  (cytosol)
   Genes: HLNFMLOO_01206

3. Fatty-acyl-ACP hydrolase, EC 3.1.2.21
   H2O + Octanoyl-ACP (n-C8:0ACP) -> Acyl carrier protein + H+ + Octanoate (n-C8:0)  (cytosol)
   Genes: HLNFMLOO_00407

4. Acyl-[acyl-carrier-protein] synthetase  (n-C14:1), EC 6.2.1.20
   Acyl carrier protein + ATP + Tetradecenoate (n-C14:1) -> AMP + Diphosphate + Cis-tetradec-7-enoyl-[acyl-carrier protein] (n-C14:1)  (cytosol)
   Genes: HLNFMLOO_04563

5. Fatty-acyl-ACP hydrolase, EC 3.1.2.14
   H2O + Cis-tetradec-7-enoyl-[acyl-carrier protein] (n-C14:1) -> Acyl carrier protein + H+ + Tetradecenoate (n-C14:1)  (cytosol)
   Genes: HLNFMLOO_00407

6. Acyl-[acyl-carrier-protein] synthetase  (n-C16:1)
   Acyl carrier protein + ATP + Hexadecenoate (n-C16:1) -> AMP + Cis-hexadec-9-enoyl-[acyl-carrier protein] (n-C16:1) + Diphosphate  (cytosol)
   Genes: HLNFMLOO_04563

7. Fatty-acyl-ACP hydrolase, EC 3.1.2.14
   H2O + Cis-hexadec-9-enoyl-[acyl-carrier protein] (n-C16:1) -> Acyl carrier protein + H+ + Hexadecenoate (n-C16:1)  (cytosol)
   Genes: HLNFMLOO_00407

8. Acyl-[acyl-carrier-protein] synthetase  (n-C12:0), EC 6.2.1.
   Acyl carrier protein + ATP + Dodecanoate (n-C12:0) -> AMP + Dodecanoyl-ACP (n-C12:0ACP) + Diphosphate  (cytosol)
   Genes: HLNFMLOO_04563

9. Fatty-acyl-ACP hydrolase, EC 3.1.2.21
   Dodecanoyl-ACP (n-C12:0ACP) + H2O -> Acyl carrier protein + Dodecanoate (n-C12:0) + H+  (cytosol)
   Genes: HLNFMLOO_00407

10. Acyl-[acyl-carrier-protein] synthetase  (n-C8:0), EC 6.2.1.
   Acyl carrier protein + ATP + Octanoate (n-C8:0) -> AMP + Octanoyl-ACP (n-C8:0ACP) + Diphosphate  (cytosol)
   Genes: HLNFMLOO_04563

11. Enoyl-[acyl-carrier-protein] reductase (NADPH) (n-C8:0), EC 2.3.1.86
   H+ + NADPH + Trans-Oct-2-enoyl-[acyl-carrier protein] -> NADP+ + Octanoyl-ACP (n-C8:0ACP)  (cytosol)
   Genes: HLNFMLOO_01206

12. D-alanine-D-alanine ligase (reversible), EC 6.3.2.4
   2 D-Alanine + ATP <-> ADP + D-Alanyl-D-alanine + H+ + Phosphate  (cytosol)
   Genes: HLNFMLOO_00761

13. UDP-N-acetylmuramoyl-L-alanyl-D-glutamyl-meso-2,6-diaminopimeloyl-D-alanyl-D-alanine synthetase, EC 6.3.2.10
   D-Alanyl-D-alanine + ATP + UDP-N-acetylmuramoyl-L-alanyl-D-gamma-glutamyl-meso-2,6-diaminopimelate -> ADP + H+ + Phosphate + UDP-N-acetylmuramoyl-L-alanyl-D-glutamyl-meso-2,6-diaminopimeloyl-D-alanyl-D-alanine  (cytosol)
   Genes: HLNFMLOO_01853

14. Phospho-N-acetylmuramoyl-pentapeptide-transferase (meso-2,6-diaminopimelate), EC 2.7.8.13
   Undecaprenyl phosphate + UDP-N-acetylmuramoyl-L-alanyl-D-glutamyl-meso-2,6-diaminopimeloyl-D-alanyl-D-alanine -> Undecaprenyl-diphospho-N-acetylmuramoyl-L-alanyl-D-glutamyl-meso-2,6-diaminopimeloyl-D-alanyl-D-alanine + UMP  (cytosol)
   Genes: HLNFMLOO_01454

15. UDP-N-acetylglucosamine-N-acetylmuramyl-(pentapeptide)pyrophosphoryl-undecaprenol N-acetylglucosamine transferase, EC 2.4.1.227
   UDP-N-acetyl-D-glucosamine + Undecaprenyl-diphospho-N-acetylmuramoyl-L-alanyl-D-glutamyl-meso-2,6-diaminopimeloyl-D-alanyl-D-alanine -> H+ + Undecaprenyl-diphospho-N-acetylmuramoyl-(N-acetylglucosamine)-L-ala-D-glu-meso-2,6-diaminopimeloyl-D-ala-D-ala + UDP  (cytosol)
   Genes: HLNFMLOO_01457

16. Fatty-acid-CoA ligase (decanoate transport via vectoral Co-A coupling)
   ATP [cytosol] + CoA [cytosol] + Decanoate (n-C10:0) [periplasm] + H+ [periplasm] -> AMP [cytosol] + Decanoyl-CoA (n-C10:0CoA) [cytosol] + H+ [cytosol] + Diphosphate [cytosol]

17. Fatty-acid-CoA ligase (tetradecanoate transport via vectoral Co-A coupling)
   ATP [cytosol] + CoA [cytosol] + H+ [periplasm] + Tetradecanoate (n-C14:0) [periplasm] -> AMP [cytosol] + H+ [cytosol] + Diphosphate [cytosol] + Tetradecanoyl-CoA (n-C14:0CoA) [cytosol]

18. Fatty-acid-CoA thioesterase (tetradecanoate), EC 3.1.2.2
   H2O + Tetradecanoyl-CoA (n-C14:0CoA) -> CoA + H+ + Tetradecanoate (n-C14:0)  (cytosol)
   Genes: HLNFMLOO_00924

19. Fatty-acid-CoA ligase (tetradecenoate transport via vectoral Co-A coupling)
   ATP [cytosol] + CoA [cytosol] + H+ [periplasm] + Tetradecenoate (n-C14:1) [periplasm] -> AMP [cytosol] + H+ [cytosol] + Diphosphate [cytosol] + Tetradecenoyl-CoA (n-C14:1CoA) [cytosol]

20. Fatty-acid-CoA thioesterase (tetradecenoate)
   H2O + Tetradecenoyl-CoA (n-C14:1CoA) -> CoA + H+ + Tetradecenoate (n-C14:1)  (cytosol)

21. Fatty-acid-CoA ligase (hexadecanoate transport via vectoral Co-A coupling)
   ATP [cytosol] + CoA [cytosol] + H+ [periplasm] + Hexadecanoate (n-C16:0) [periplasm] -> AMP [cytosol] + H+ [cytosol] + Palmitoyl-CoA (n-C16:0CoA) [cytosol] + Diphosphate [cytosol]

22. Fatty-acid-CoA thioesterase (hexadecanoate), EC 3.1.2.2, 3.1.2.22
   H2O + Palmitoyl-CoA (n-C16:0CoA) -> CoA + H+ + Hexadecanoate (n-C16:0)  (cytosol)
   Genes: HLNFMLOO_00924

23. Fatty-acid-CoA ligase (hexadecenoate transport via vectoral Co-A coupling)
   ATP [cytosol] + CoA [cytosol] + H+ [periplasm] + Hexadecenoate (n-C16:1) [periplasm] -> AMP [cytosol] + H+ [cytosol] + Hexadecenoyl-CoA (n-C16:1CoA) [cytosol] + Diphosphate [cytosol]

24. Fatty-acid-CoA thioesterase (hexadecenoate)
   H2O + Hexadecenoyl-CoA (n-C16:1CoA) -> CoA + H+ + Hexadecenoate (n-C16:1)  (cytosol)
   Genes: HLNFMLOO_00924

25. Fatty-acid-CoA ligase (octanoate transport via vectoral Co-A coupling)
   ATP [cytosol] + CoA [cytosol] + H+ [periplasm] + Octanoate (n-C8:0) [periplasm] -> AMP [cytosol] + H+ [cytosol] + Octanoyl-CoA (n-C8:0CoA) [cytosol] + Diphosphate [cytosol]

26. Glucosamine-1-phosphate N-acetyltransferase, EC 2.3.1.157, 2.3.1.4
   Acetyl-CoA + D-Glucosamine 1-phosphate -> N-Acetyl-D-glucosamine 1-phosphate + CoA + H+  (cytosol)
   Genes: HLNFMLOO_03373

27. UDP-N-acetylglucosamine diphosphorylase, EC 2.7.7.23
   N-Acetyl-D-glucosamine 1-phosphate + H+ + UTP -> Diphosphate + UDP-N-acetyl-D-glucosamine  (cytosol)
   Genes: HLNFMLOO_03373

28. UDP-N-acetylglucosamine 1-carboxyvinyltransferase, EC 2.5.1.7
   Phosphoenolpyruvate + UDP-N-acetyl-D-glucosamine -> Phosphate + UDP-N-acetyl-3-O-(1-carboxyvinyl)-D-glucosamine  (cytosol)
   Genes: HLNFMLOO_04969

29. UDP-N-acetylenolpyruvoylglucosamine reductase, EC 1.3.1.98
   H+ + NADPH + UDP-N-acetyl-3-O-(1-carboxyvinyl)-D-glucosamine -> NADP+ + UDP-N-acetylmuramate  (cytosol)
   Genes: HLNFMLOO_04534

30. UDP-N-acetylmuramoyl-L-alanine synthetase, EC 6.3.2.8
   L-Alanine + ATP + UDP-N-acetylmuramate -> ADP + H+ + Phosphate + UDP-N-acetylmuramoyl-L-alanine  (cytosol)
   Genes: HLNFMLOO_01458 or HLNFMLOO_02095

31. UDP-N-acetylmuramoyl-L-alanyl-D-glutamate synthetase, EC 6.3.2.9
   ATP + D-Glutamate + UDP-N-acetylmuramoyl-L-alanine -> ADP + H+ + Phosphate + UDP-N-acetylmuramoyl-L-alanyl-D-glutamate  (cytosol)
   Genes: HLNFMLOO_01455

32. UDP-N-acetylmuramoyl-L-alanyl-D-glutamyl-meso-2,6-diaminopimelate synthetase, EC 6.3.2.13
   Meso-2,6-Diaminoheptanedioate + ATP + UDP-N-acetylmuramoyl-L-alanyl-D-glutamate -> ADP + H+ + Phosphate + UDP-N-acetylmuramoyl-L-alanyl-D-gamma-glutamyl-meso-2,6-diaminopimelate  (cytosol)
   Genes: HLNFMLOO_01452

33. UTP-glucose-1-phosphate uridylyltransferase (irreversible), EC 2.7.7.64, 2.7.7.9
   D-Glucose 1-phosphate + H+ + UTP -> Diphosphate + UDPglucose  (cytosol)
   Genes: HLNFMLOO_00074 or HLNFMLOO_02341

34. Glutamine-fructose-6-phosphate transaminase, EC 2.6.1.16
   D-Fructose 6-phosphate + L-Glutamine -> D-Glucosamine 6-phosphate + L-Glutamate  (cytosol)
   Genes: HLNFMLOO_04878

35. Phosphoglucosamine mutase, EC 5.4.2.10
   D-Glucosamine 1-phosphate <-> D-Glucosamine 6-phosphate  (cytosol)

36. Glutamate racemase, EC 5.1.1.3
   D-Glutamate <-> L-Glutamate  (cytosol)
   Genes: HLNFMLOO_00756

37. Undecaprenyl-diphosphatase
   H2O + Undecaprenyl diphosphate -> H+ + Phosphate + Undecaprenyl phosphate  (cytosol)
   Genes: HLNFMLOO_03336 or HLNFMLOO_03712

38. GDP-mannose mannosyl hydrolase
   GDP-D-mannose + H2O -> GDP + H+ + D-Mannose  (cytosol)

39. GDP-mannose phyrophosphatase, EC 3.6.1.-, 3.6.1.21
   GDP-D-mannose + H2O -> GMP + 2 H+ + D-Mannose 1-phosphate  (cytosol)
   Genes: HLNFMLOO_01696

40. Mannose-1-phosphate guanylyltransferase (GDP), EC 2.7.7.22
   GDP + H+ + D-Mannose 1-phosphate -> GDP-D-mannose + Phosphate  (cytosol)
   Genes: HLNFMLOO_02632 or HLNFMLOO_02677 or HLNFMLOO_03977

Boundary reactions, extracellular space, leaves the system: Undecaprenyl phosphate.